EbieneusiH348 (maureencarey/paradigm): Membrane Lipid Metabolism
Organism: an organism or community that the file does not name
8 reactions and 2 genes.
The model file names no subsystems; reactions are grouped by the subsystem or pathway that their identifiers have in BiGG, VMH, KEGG or MetaCyc, so a group may be only a fragment of its pathway.

reaction | equation | compartment | EC | gene rule | PMID
Malonyl-ACP decarboxylase | H+ + Malonyl-[acyl-carrier protein] => Acetyl-ACP + CO2 | cytosol | 4.1.1.87 | EBI_22113-t26_1-p1 | -
Beta-ketoacyl-ACP synthase | Acetyl-ACP + H+ + Malonyl-[acyl-carrier protein] => Acyl carrier protein + Acetoacetyl-ACP + CO2 | cytosol | 2.3.1.179, 2.3.1.180, 2.3.1.41, 2.3.1.86, 2.3.1.85, 2.3.1.- | EBI_22113-t26_1-p1 | -
Acetyl-CoA ACP transacylase | Acyl carrier protein + Acetyl-CoA => Acetyl-ACP + CoA | cytosol | 2.3.1.179, 2.3.1.38, 2.3.1.180, 2.3.1.41, 2.3.1.86, 2.3.1.85, 2.3.1.- | EBI_22113-t26_1-p1 | -
Fatty acid biosynthesis (n-C16:0) | Acetoacetyl-ACP + 20 H+ + 6 Malonyl-[acyl-carrier protein] + 14 NADPH => 6 Acyl carrier protein + 6 CO2 + 7 H2O + 14 NADP+ + Palmitoyl-ACP (n-C16:0ACP) | cytosol | - | EBI_22113-t26_1-p1 | -
Fatty acid biosynthesis (n-C18:1) | Acetoacetyl-ACP + 22 H+ + 7 Malonyl-[acyl-carrier protein] + 15 NADPH => 7 Acyl carrier protein + 7 CO2 + 8 H2O + 15 NADP+ + Cis-octadec-11-enoyl-[acyl-carrier protein] (n-C18:1) | cytosol | - | EBI_22113-t26_1-p1 | -
Fatty acid biosynthesis (n-C14:0) | Acetoacetyl-ACP + 17 H+ + 5 Malonyl-[acyl-carrier protein] + 12 NADPH => 5 Acyl carrier protein + 5 CO2 + 6 H2O + Myristoyl-ACP (n-C14:0ACP) + 12 NADP+ | cytosol | - | EBI_22113-t26_1-p1 | -
3-hydroxy-myristoyl-ACP synthesis | Dodecanoyl-ACP (n-C12:0ACP) + 2 H+ + Malonyl-[acyl-carrier protein] + NADPH => (R)-3-Hydroxytetradecanoyl-[acyl-carrier protein] + Acyl carrier protein + CO2 + NADP+ | cytosol | - | (EBI_22113-t26_1-p1 and EBI_23584-t26_1-p1) or EBI_22113-t26_1-p1 | -
Beta-ketoacyl-ACP synthase (2) | Acetyl-CoA + H+ + Malonyl-[acyl-carrier protein] => Acetoacetyl-ACP + CO2 + CoA | cytosol | 2.3.1.180 | EBI_22113-t26_1-p1 | -